Methane metabolism in Pseudomonas aeruginosa B136 33
Subsystem of AGORA2 Pseudomonas aeruginosa B136 33, a genome-scale metabolic model of Pseudomonas aeruginosa B136 33, version 2.01. It holds 4 reactions and 3 genes.
Reactions are grouped by the subsystem they have in other AGORA2 strains.

reaction | equation | compartment | EC | gene rule | PMID
FALDGAT: alpha,beta-Dihydroxyethyl-TPP:formaldehyde glycolaldehydetransferase | alpha,beta-Dihydroxyethyl-ThDP + formaldehyde ⇌ glycerone + H+ + Thiamine diphosphate | cytoplasm | - | WP_003102816.1 | -
X5PGAT: D-Xylulose-5-phosphate:formaldehyde glycolaldehydetransferase | formaldehyde + D-xylulose 5-phosphate(2-) ⇌ glycerone + Glyceraldehyde 3-phosphate | cytoplasm | - | WP_003102816.1 | -
FALDH2: formaldehyde dehydrogenase | hydroxymethylglutathione + NAD+ ⇌ S-formylglutathionate(1-) + H+ + NADH | cytoplasm | 1.1.1, 1.1.1.284 | G655_RS06690 | -
SHMGTyOX: S-(hydroxymethyl)glutathione:NADP+ oxidoreductase | S-(hydroxymethyl)glutathione(1-) + NADP+ ⇌ S-formylglutathionate(1-) + H+ + NADPH | cytoplasm | 1.1.1.284 | WP_003088939.1 or G655_RS06690 | -

Genes: WP_003102816.1, G655_RS06690, WP_003088939.1